AGORA2 Salmonella enterica subsp enterica serovar Typhimurium str U288: Lysine metabolism
Organism: Salmonella enterica subsp enterica serovar Typhimurium str U288
22 reactions and 24 genes.

1. 2-oxodipate:lipoamide 2-oxidoreductase(decarboxylating and acceptor-succinylating) (2OXOADOX)
   2-oxoadipate(2-) + CoA + NAD+ => CO2 + glutaryl-CoA(5-) + NADH  (cytosol)
   Genes: WP_000972957.1

2. Lysine biosynthesis AAA pathway 2/AcetylCoA to Lysine (ACCOALYS2)
   N2-Acetyl-L-aminoadipyl-delta-phosphate + NADPH => N2-Acetyl-L-aminoadipate semialdehyde + NADP+ + phosphate  (cytosol)
   Genes: WP_000799940.1 or WP_001289141.1 or STU288_RS18090
   MetaNetX MNXR22677

3. N2-(D-1-carboxylethyl)-L-lysine:NADP+ oxidoreductase (L-lysine-forming) (CELYSOR)
   H2O + Lysopine + NADP+ <=> H+ + L-lysine + NADPH + Pyruvate  (cytosol)
   Genes: STU288_RS12650 or WP_000412195.1

4. Lysine 2,3-aminomutase (EC 5.4.3.2) (LYSAM)
   L-lysine <=> (3S)-3,6-Diaminohexanoate  (cytosol)
   Genes: STU288_RS22095
   MetaNetX MNXR3345

5. lysine decarboxylase (LYSDC), EC 4.1.1.18
   H+ + L-lysine => 1,5-Diaminopentane + CO2  (cytosol)
   Genes: (WP_000978695.1 or WP_001278580.1) or STU288_RS09300 or STU288_RS01180
   MetaNetX MNXR3346

6. Cadaverine aminotranferase (DAPAT)
   1,5-Diaminopentane + 2-Oxoglutarate => L-glutamate + H2O + H+ + Piperideine  (cytosol)

7. 5-aminopentanoate:2-oxoglutarate aminotransferase (APTNAT), EC 2.6.1.48
   5-Aminopentanoate + 2-Oxoglutarate <=> L-glutamate + 5-Oxopentanoate  (cytosol)
   MetaNetX MNXR30727

8. succinyldiaminopimelate transaminase (SDPTA), EC 2.6.1.17
   2-Oxoglutarate + N-Succinyl-LL-2,6-diaminoheptanedioate <=> L-glutamate + N-Succinyl-2-L-amino-6-oxoheptanedioate  (cytosol)
   Genes: 1171376.3.3702_8.peg
   MetaNetX MNXR32377

9. glutarate-semialdehyde:NAD+ oxidoreductase (OXPTNDH), EC 1.2.1.20
   H2O + NAD+ + 5-Oxopentanoate <=> Glutarate + 2 H+ + NADH  (cytosol)
   MetaNetX MNXR4009

10. glutaryl-CoA synthetase (GLCOAS), EC 6.2.1.6
   ATP + CoA + Glutarate => ADP + glutaryl-CoA(5-) + phosphate  (cytosol)

11. Piperideine dehydrogenase (PPRDNDH), EC 1.5.1
   2 H2O + NAD+ + Piperideine => 5-Aminopentanoate + H+ + NADH  (cytosol)

12. Lysine racemase (LYSR)
   L-lysine <=> D-lysine  (cytosol)
   Genes: STU288_RS20305 or STU288_RS08440

13. D-2,6-Diaminohexanoic acid 5,6-aminomutase (DAHAM)
   D-lysine <=> 2,5-Diaminohexanoate  (cytosol)
   Genes: WP_000045268.1

14. 4-hydroxy-tetrahydrodipicolinate synthase (4HTHDS)
   L-Aspartate 4-semialdehyde + Pyruvate <=> 4-hydroxy-tetrahydrodipicolinate + H2O + H+  (cytosol)
   Genes: 1171376.3.1853.peg

15. 4-hydroxy-tetrahydrodipicolinate reductase (4HTHDR)
   4-hydroxy-tetrahydrodipicolinate + H+ + NADH <=> H2O + NAD+ + 2,3,4,5-Tetrahydrodipicolinate  (cytosol)
   Genes: 1171376.3.68.peg

16. tetrahydrodipicolinate succinylase (THDPS), EC 2.3.1.117
   H2O + Succinyl-CoA + 2,3,4,5-Tetrahydrodipicolinate => CoA + N-Succinyl-2-L-amino-6-oxoheptanedioate  (cytosol)
   Genes: 1171376.3.230.peg
   MetaNetX MNXR5036

17. N-acetyl-L,L-diaminopimelate deacetylase (DAPDA), EC 3.5.1.47
   H2O + N6-Acetyl-LL-2,6-diaminoheptanedioate <=> LL-2,6-Diaminoheptanedioate + Acetate  (cytosol)
   Genes: 1171376.3.4197_17.peg
   MetaNetX MNXR6536

18. diaminopimelate epimerase (DAPE), EC 5.1.1.7
   LL-2,6-Diaminoheptanedioate <=> meso-2,6-Diaminoheptanedioate  (cytosol)
   Genes: WP_001160671.1 or STU288_RS20130
   MetaNetX MNXR1432

19. diaminopimelate decarboxylase (DAPDC), EC 4.1.1.20
   meso-2,6-Diaminoheptanedioate + H+ => CO2 + L-lysine  (cytosol)
   Genes: 1171376.3.1553_21.peg
   MetaNetX MNXR1430

20. HMR 6975 (HMR_6975), EC 2.1.1.43
   S-Adenosyl-L-methionine + Peptidyl-L-lysine => Protein N6-Methyl-L-Lysine + S-Adenosyl-L-homocysteine  (cytosol)
   Genes: STU288_RS07875
   Rhea 51739; KEGG R03875

21. S-Adenosyl-L-Methionine:Cytochrome-C-L-Lysine N6-Methyltransferase (HMR_6976), EC 2.1.1.43
   Protein N6-Methyl-L-Lysine + S-Adenosyl-L-methionine => Protein N6,N6-dimethyl-L-lysine + S-Adenosyl-L-homocysteine  (cytosol)
   Genes: STU288_RS07875
   Rhea 54199; KEGG R04866

22. succinyl-diaminopimelate desuccinylase (SDPDS), EC 3.5.1.18
   H2O + N-Succinyl-LL-2,6-diaminoheptanedioate => LL-2,6-Diaminoheptanedioate + Succinate  (cytosol)
   Genes: 1171376.3.1847.peg
   MetaNetX MNXR4792

Genes: WP_000972957.1, 1171376.3.68.peg, 1171376.3.1853.peg, WP_000799940.1, WP_001289141.1, STU288_RS18090, STU288_RS12650, WP_000412195.1, WP_000045268.1, 1171376.3.4197_17.peg, 1171376.3.1553_21.peg, WP_001160671.1, STU288_RS20130, STU288_RS07875, STU288_RS22095, WP_000978695.1, WP_001278580.1, STU288_RS09300, STU288_RS01180, STU288_RS20305, STU288_RS08440, 1171376.3.1847.peg, 1171376.3.3702_8.peg, 1171376.3.230.peg